Energy Production and Conversion in an organism or community that the file does not name
Subsystem of SRR9219909.asm1 (Gibbons-Lab/2021_microbiome_course_data), a genome-scale metabolic model of an organism or community that the file does not name. It holds 4 reactions and 1 gene.
The model file names no subsystems; reactions are grouped by the subsystem or pathway that their identifiers have in BiGG, VMH, KEGG or MetaCyc, so a group may be only a fragment of its pathway.

- H+ + Pyruvate + Thiamine diphosphate => CO2 + Hydroxy ethyl Thiamin diphosphate in the cytosol. Acetolactate synthase (EC 2.2.1.6), no gene assigned.
- FADH2 + Menaquinone 7 => FAD + Menaquinol 7 in the cytosol. FADH2 dehydrogenase (menaquinone 7 as acceptor), no gene assigned.
- Glyceraldehyde 3-phosphate + NAD+ + Phosphate => 3-Phospho-D-glyceroyl phosphate + NADH + H+ in the cytosol. Glyceraldehyde-3-phosphate dehydrogenase, encoded by k141_139_106.
- ATP + D-Ribulose => ADP + D-Ribulose 5-phosphate + H+ in the cytosol. D-ribulokinase (reversible), no gene assigned.